De Novo Triacylglycerol Biosynthesis TG(16:1(9Z)/18:0/18:1(11Z)) (SMP0089511, PW090531)

Organism: Rattus norvegicus
Category: Metabolic

Description
A triglyceride (TG, triacylglycerol, TAG, or triacylglyceride) is an ester derived from glycerol and three fatty acids. Triglycerides are the main constituents of body fat in humans and other animals, as well as vegetable fat. They are also present in the blood to enable the bidirectional transference of adipose fat and blood glucose from the liver, and are a major component of human skin oils (Wikipedia). De novo biosynthesis of triglycerides is also known as the phosphatidic acid pathway, and it is mainly associated with the liver and adipose tissue. All membrane-localized enzymes are coloured dark green in the image. First, dihydroxyacetone phosphate (or glycerone phosphate) from glycolysis is used by the cytosolic enzyme glycerol-3-phosphate dehydrogenase [NAD(+)] to synthesize sn-glycerol 3-phosphate. Second, the mitochondrial outer membrane enzyme glycerol-3-phosphate acyltransferase esterifies an acyl-group to the sn-1 position of sn-glycerol 3-phosphate to form 1-acyl-sn-glycerol 3-phosphate (lysophosphatidic acid or LPA). The next three steps are localized to the endoplasmic reticulum membrane. The enzyme 1-acyl-sn-glycerol-3-phosphate acyltransferase converts LPA into phosphatidic acid (1,2-diacyl-sn-glycerol 3-phosphate) by esterifying an acyl-group to the sn-2 position of the glycerol backbone. Next, magnesium-dependent phosphatidate phosphatase catalyzes the conversion of phosphatidic acid into diacylglycerol. Last, the enzyme diacylglycerol O-acyltransferase synthesizes triacylglycerol from diacylglycerol and a fatty acyl-CoA.

Proteins
Glycerol-3-phosphate dehydrogenase [NAD(+)] (Gpd1l, D3ZAP9); Glycerol-3-phosphate acyltransferase 2, mitochondrial (Gpat2, D3ZI76); 1-acylglycerol-3-phosphate O-acyltransferase 1; Lipin 2; Diacylglycerol O-acyltransferase 1 (Dgat1, Q9ERM3)

Metabolites
Coenzyme A; DG(16:1(9Z)/18:0/0:0); Dihydroxyacetone phosphate; Glycerol 3-phosphate; Hydrogen Ion; LPA(16:1(9Z)/0:0); NAD; NADH; PA(16:1(9Z)/18:0); Palmitoleyl-CoA; Phosphate; Stearoyl-CoA; TG(16:1(9Z)/18:0/18:1(11Z))[iso6]; Water; cis-Vaccenoyl-CoA

Steps
1. NADH + Dihydroxyacetone phosphate + Hydrogen Ion => NAD + Glycerol 3-phosphate; enzyme: Glycerol-3-phosphate dehydrogenase [NAD(+)], cytoplasmic (Gpd1l)
2. Palmitoleyl-CoA + Glycerol 3-phosphate => Coenzyme A + LPA(16:1(9Z)/0:0); enzyme: Glycerol-3-phosphate acyltransferase 2, mitochondrial (Gpat2)
3. Transport: LPA(16:1(9Z)/0:0) [Mitochondrial Outer Membrane] => LPA(16:1(9Z)/0:0) [Endoplasmic Reticulum Membrane]
4. Stearoyl-CoA + LPA(16:1(9Z)/0:0) => Coenzyme A + PA(16:1(9Z)/18:0); enzyme: 1-acylglycerol-3-phosphate O-acyltransferase 1
5. PA(16:1(9Z)/18:0) + Water => Phosphate + DG(16:1(9Z)/18:0/0:0); enzyme: Lipin 2
6. DG(16:1(9Z)/18:0/0:0) + cis-Vaccenoyl-CoA => Coenzyme A + TG(16:1(9Z)/18:0/18:1(11Z))[iso6]; enzyme: Diacylglycerol O-acyltransferase (Dgat1)

Linked pathways
Glycolysis via Dihydroxyacetone phosphate